One subsystem of AGORA2 Pseudomonas fluorescens R124, a genome-scale metabolic model of Pseudomonas fluorescens R124, version 2.01: 9 reactions and 18 genes.
Reactions are grouped by the subsystem they have in other AGORA2 strains.

- Menaquinol 8 + Phosphoadenosine phosphosulfate => 2 H+ + Menaquinone 8 + adenosine 3,5-bismonophosphate(4-) + Sulfite in the cytoplasm. Adenosine phosphosulfate reductase (Menaquinol) (EC 1.8.4.8), encoded by 743713.3.1767_12.peg.
- AMP + FAD + 2 H+ + Sulfite <=> 5-adenylyl sulfate(2-) + FADH2 in the cytoplasm. AMP,sulfite:(FAD) oxidoreductase (EC 1.8.99.2), encoded by I1A_RS15540 and I1A_RS15535. MetaNetX MNXR85785.
- 5 H+ + 3 NADPH + Sulfite => 3 H2O + Hydrogen sulfide + 3 NADP+ in the cytoplasm. sulfite reductase (NADPH2) (EC 1.8.1.2), encoded by 743713.3.120_15.peg or 743713.3.2469_14.peg or 743713.3.3038_14.peg.
- hydrogen cyanide + thiosulfate(2-) <=> H+ + Sulfite + thiocyanate in the cytoplasm. Thiosulfate Sulfurtransferase (EC 2.8.1.1), encoded by I1A_RS24935. MetaNetX MNXR68599.
- ATP + GTP + H2O + sulfate => 5-adenylyl sulfate(2-) + GDP + phosphate + Diphosphate in the cytoplasm. Sulfate adenyltransferase (EC 2.7.7.4), encoded by I1A_RS04360 and I1A_RS04355. MetaNetX MNXR69878.
- 2-Oxoglutarate + O2 + Taurine => Aminoacetaldehyde + CO2 + H+ + Sulfite + Succinate in the cytoplasm. Taurine dioxygenase (EC 1.14.11.17), encoded by I1A_RS01190 or I1A_RS00970 or I1A_RS00695. MetaNetX MNXR69939.
- Reduced FMN + O2 + Taurine => Aminoacetaldehyde + FMN + H2O + H+ + Sulfite in the cytoplasm. FMN-dependent monooxygenase taurine, encoded by I1A_RS18700 or I1A_RS26245. MetaNetX MNXR82821.
- H2O + Phosphoadenosine phosphosulfate + Reduced thioredoxin => AMP + 2 H+ + phosphate + Sulfite + Oxidized thioredoxin in the cytoplasm. AMP,sulfite:thioredoxin-disulfide oxidoreductase(adenosine-5-phosphosulfate-forming) (EC 1.8.4.10), encoded by I1A_RS08785 and I1A_RS08785. MetaNetX MNXR81713.
- H+ + NADPH + Oxidized thioredoxin <=> NADP+ + Reduced thioredoxin in the cytoplasm. Thioredoxin reductase (EC 1.8.1.9), encoded by I1A_RS06945 or I1A_RS04400 or I1A_RS10405. MetaNetX MNXR84310.

Genes: I1A_RS15540, I1A_RS15535, 743713.3.1767_12.peg, I1A_RS08785, I1A_RS04360, I1A_RS04355, 743713.3.120_15.peg, 743713.3.2469_14.peg, 743713.3.3038_14.peg, I1A_RS01190, I1A_RS00970, I1A_RS00695, I1A_RS18700, I1A_RS26245, I1A_RS24935, I1A_RS06945, I1A_RS04400, I1A_RS10405

Subsystem: Sulfur metabolism